A KEGG organism pathway
Organism: Burkholderia ambifaria MC40-6 (Prokaryotes > Bacteria > Betaproteobacteria > Burkholderia)
The steps and any description are KEGG's general ones. This genome's genes are matched to them by orthology.

Reactions:
  Naringenin <=> 5,7,8-Trihydroxy-2-(4-hydroxyphenyl)-2,3-dihydro-4H-chromen-4-one (R13074). Catalysed by naringenin degradation protein FdeD: BamMC406_4829; naringenin degradation protein FdeE: BamMC406_4828.
  5,7,8-Trihydroxy-2-(4-hydroxyphenyl)-2,3-dihydro-4H-chromen-4-one <=> (2E,4E)-2,4-Dihydroxy-4-[6-(4-hydroxyphenyl)-2,4-dioxodihydro-2H-pyran-3(4H)-ylidene]but-2-enoate (R13075). Catalysed by naringenin degradation protein FdeC: BamMC406_4830; naringenin degradation protein FdeH: BamMC406_4825.
  (2E,4E)-2,4-Dihydroxy-4-[6-(4-hydroxyphenyl)-2,4-dioxodihydro-2H-pyran-3(4H)-ylidene]but-2-enoate => Oxaloacetate + 5-(4-Hydroxyphenyl)-3-oxovalero-delta-lactone. (2E,4E)-2,4-Dihydroxy-4-[6-(4-hydroxyphenyl)-2,4-dioxodihydro-2H-pyran-3(4H)-ylidene]but-2-enoate + H2O <=> 5-(4-Hydroxyphenyl)-3-oxovalero-delta-lactone + Oxaloacetate (R13076). Catalysed by naringenin degradation protein FdeJ: BamMC406_4823.
  5-(4-Hydroxyphenyl)-3-oxovalero-delta-lactone => 5-Hydroxy-5-(4-hydroxyphenyl)-3-oxopentanoate. 5-(4-Hydroxyphenyl)-3-oxovalero-delta-lactone + H2O <=> 5-Hydroxy-5-(4-hydroxyphenyl)-3-oxopentanoate (R13077). Catalysed by naringenin degradation protein FdeB: BamMC406_4831.
  5-Hydroxy-5-(4-hydroxyphenyl)-3-oxopentanoate => 4-Hydroxy-4-(4-hydroxyphenyl)-butan-2-one. 5-Hydroxy-5-(4-hydroxyphenyl)-3-oxopentanoate <=> 4-Hydroxy-4-(4-hydroxyphenyl)-butan-2-one + CO2 (R13078). Catalysed by naringenin degradation protein FdeI: BamMC406_4824.
  4-Hydroxy-4-(4-hydroxyphenyl)-butan-2-one => 4-Hydroxycinnamoylmethane. 4-Hydroxy-4-(4-hydroxyphenyl)-butan-2-one <=> 4-Hydroxycinnamoylmethane + H2O (R13079). Catalysed by naringenin degradation protein FdeI: BamMC406_4824.
  Daidzin => Daidzein. Daidzin + H2O <=> Daidzein + beta-D-Glucose (R13051, EC 3.2.1.21). Catalysed by beta-glucosidase: BamMC406_4092, BamMC406_2324; beta-glucosidase: BamMC406_2850.
  Genistin => Genistein. Genistin + H2O <=> Genistein + beta-D-Glucose (R13052, EC 3.2.1.21). Catalysed by beta-glucosidase: BamMC406_4092, BamMC406_2324; beta-glucosidase: BamMC406_2850.
  Rutin => Isoquercitrin. Rutin + H2O <=> Isoquercitrin + beta-L-Rhamnose (R13063, EC 3.2.1.40). Catalysed by alpha-L-rhamnosidase: BamMC406_1216.
  Isoquercitrin => Quercetin. Isoquercitrin + H2O <=> Quercetin + beta-D-Glucose (R13065, EC 3.2.1.21). Catalysed by beta-glucosidase: BamMC406_4092, BamMC406_2324; beta-glucosidase: BamMC406_2850.
  Naringin => Naringenin 7-O-beta-D-glucoside. Naringin + H2O <=> Naringenin 7-O-beta-D-glucoside + beta-L-Rhamnose (R13064, EC 3.2.1.40). Catalysed by alpha-L-rhamnosidase: BamMC406_1216.
  Naringenin 7-O-beta-D-glucoside => Naringenin. Naringenin 7-O-beta-D-glucoside + H2O <=> Naringenin + beta-D-Glucose (R13081, EC 3.2.1.21). Catalysed by beta-glucosidase: BamMC406_4092, BamMC406_2324; beta-glucosidase: BamMC406_2850.

The pathway described above: Degradation of flavonoids - Burkholderia ambifaria MC40-6
KEGG pathway bac00946
Class: Metabolism > Biosynthesis of other secondary metabolites
